adenine and adenosine salvage II in an organism or community that the file does not name
Subsystem of SRR22360819_bin.26 (ParkinsonLab/Chicken_microbiome), a genome-scale metabolic model of an organism or community that the file does not name. It holds 4 reactions and 1 gene.

1. AMP:diphosphate phospho-D-ribosyltransferase (rxn00139_c0), EC 2.4.2.8
   PRPP + Adenine => H+ + AMP + PPi  (cytosol)
   Genes: k141_108824_5125_5661

2. GMP:diphosphate 5-phospho-alpha-D-ribosyltransferase (rxn00915_c0), EC 2.4.2.8
   PRPP + Guanine => H+ + PPi + GMP  (cytosol)
   Genes: k141_108824_5125_5661

3. 1-(5'-Phosphoribosyl)-5-amino-4-imidazolecarboxamide:pyrophosphate phosphoribosyltransferase (rxn03039_c0), EC 2.4.2.7
   PRPP + 5-Amino-4-imidazolecarboxyamide => H+ + PPi + AICAR  (cytosol)

4. adenine phosphoribosyltransferase (rxn12778_c0), EC 2.4.2.7
   H+ + PPi + AICAR <=> PRPP + C04051  (cytosol)